Propanoate metabolism - Arthrobacter sp. TES
KEGG pathway artt00640
Organism: Arthrobacter sp. TES (Prokaryotes > Bacteria > Actinomycetota > Arthrobacter)
Genes are placed on KEGG's reference pathway by orthology. The organism may not use every step.
Only part of this genome's gene assignments is listed here.
Class: Metabolism > Carbohydrate metabolism

Reactions:
* (Z)-But-2-ene-1,2,3-tricarboxylate <=> (2S,3R)-3-Hydroxybutane-1,2,3-tricarboxylate. (2S,3R)-3-Hydroxybutane-1,2,3-tricarboxylate <=> (Z)-But-2-ene-1,2,3-tricarboxylate + H2O (R04425, EC 4.2.1.99). Catalysed by aconitate hydratase A / 2-methylisocitrate dehydratase: acnA (IG195_19170).
* (2S,3R)-3-Hydroxybutane-1,2,3-tricarboxylate <=> Succinate. (2S,3R)-3-Hydroxybutane-1,2,3-tricarboxylate <=> Pyruvate + Succinate (R00409, EC 4.1.3.30). Catalysed by isocitrate/methylisocitrate lyase: aceA (IG195_04820); methylisocitrate lyase: prpB (IG195_00615).
* Propanoyl-CoA <=> Propionyladenylate. Propionyladenylate + CoA <=> AMP + Propanoyl-CoA (R00926, EC 6.2.1.1). Catalysed by acetyl-CoA synthetase: IG195_05540.
* Propionyladenylate <=> Propanoate. ATP + Propanoate <=> Diphosphate + Propionyladenylate (R01354, EC 6.2.1.1). Catalysed by acetyl-CoA synthetase: IG195_05540.
* Propanoyl phosphate <=> Propanoyl-CoA. Propanoyl-CoA + Orthophosphate <=> Propanoyl phosphate + CoA (R00921, EC 2.3.1.8). Catalysed by phosphate acetyltransferase: pta (IG195_18460).
* Thiamin diphosphate + 2-Oxobutanoate => 2-(alpha-Hydroxypropyl)thiamine diphosphate. 2-Oxobutanoate + Thiamin diphosphate <=> 2-(alpha-Hydroxypropyl)thiamine diphosphate + CO2 (R10996, EC 1.2.4.4). Catalysed by 2-oxoisovalerate dehydrogenase E1 component subunit alpha: pdhA (IG195_01255), pdhA (IG195_12485).
* 2-(alpha-Hydroxypropyl)thiamine diphosphate + Enzyme N6-(lipoyl)lysine <=> Enzyme N6-(S-propyldihydrolipoyl)lysine + Thiamin diphosphate (R10997, EC 1.2.4.4). Catalysed by 2-oxoisovalerate dehydrogenase E1 component subunit alpha: pdhA.
* Enzyme N6-(S-propyldihydrolipoyl)lysine => Enzyme N6-(dihydrolipoyl)lysine + Propanoyl-CoA. Propanoyl-CoA + Enzyme N6-(dihydrolipoyl)lysine <=> CoA + Enzyme N6-(S-propyldihydrolipoyl)lysine (R10998, EC 2.3.1.168). Catalysed by 2-oxoisovalerate dehydrogenase E2 component (dihydrolipoyl transacylase): IG195_12495.
* Enzyme N6-(dihydrolipoyl)lysine => Enzyme N6-(lipoyl)lysine. Enzyme N6-(dihydrolipoyl)lysine + NAD+ <=> Enzyme N6-(lipoyl)lysine + NADH + H+ (R07618, EC 1.8.1.4). Catalysed by dihydrolipoyl dehydrogenase: lpdA (IG195_00110).
* beta-Alanine <=> 3-Oxopropanoate. beta-Alanine + 2-Oxoglutarate <=> 3-Oxopropanoate + L-Glutamate (R00908, EC 2.6.1.19). Catalysed by 4-aminobutyrate aminotransferase / (S)-3-amino-2-methylpropionate transaminase / 5-aminovalerate transaminase: gabT (IG195_12755).
* Succinate <=> Succinyl-CoA. ATP + Succinate + CoA <=> ADP + Orthophosphate + Succinyl-CoA (R00405, EC 6.2.1.5). Catalysed by succinyl-CoA synthetase alpha subunit: sucD (IG195_03340); succinyl-CoA synthetase beta subunit: sucC (IG195_03345).

Modules complete in this genome:
* Methylcitrate cycle (M00982)
